Valine, leucine, and isoleucine metabolism in an organism or community that the file does not name
Subsystem of GCF_001611015.1 (allons42/eBiota), a genome-scale metabolic model of an organism or community that the file does not name. It holds 18 reactions and 37 genes.
The model file names no subsystems; reactions are grouped by the subsystem or pathway that their identifiers have in BiGG, VMH, KEGG or MetaCyc, so a group may be only a fragment of its pathway.

1. 3-hydroxyisobutyryl-CoA hydrolase, EC 3.1.2.4
   H2O + (S)-3-Hydroxyisobutyryl-CoA → CoA + H+ + 3-Hydroxy-2-methylpropanoate  (cytosol)

2. 3-hydroxyisobutyrate dehydrogenase, EC 1.1.1.35
   NAD+ + 3-Hydroxy-2-methylpropanoate → H+ + NADH + (S)-Methylmalonate semialdehyde  (cytosol)
   Genes: WP_062916282.1 or WP_062917507.1

3. Acetolactate synthase, EC 2.2.1.6
   H+ + 2 Pyruvate → (S)-2-Acetolactate + CO2  (cytosol)
   Genes: WP_054930001.1 or WP_054930064.1 or WP_054933315.1 or WP_062916827.1 or WP_197496923.1 or (WP_007588180.1 and WP_054930064.1) or (WP_062917581.1 and WP_197496923.1)

4. Ketol-acid reductoisomerase (2,3-dihydroxy-3-methylbutanoate), EC 1.1.1.86
   (R)-2,3-Dihydroxy-3-methylbutanoate + NADP+ ⇌ (S)-2-Acetolactate + H+ + NADPH  (cytosol)
   Genes: WP_007588179.1

5. Acyl CoA dehydrogenase  isobutyryl CoA, EC 1.3.99.2
   O2 + 2 Isobutyryl-CoA → 2 H2O + 2 2-Methylprop-2-enoyl-CoA  (cytosol)
   Genes: WP_062916225.1 or WP_062917803.1

6. Dihydroxy-acid dehydratase (2,3-dihydroxy-3-methylbutanoate), EC 4.2.1.9
   (R)-2,3-Dihydroxy-3-methylbutanoate → 3-Methyl-2-oxobutanoate + H2O  (cytosol)
   Genes: WP_054928699.1 or WP_054932881.1 or WP_054934716.1 or WP_060602945.1 or WP_060603430.1 or WP_062916975.1 or WP_082433739.1

7. 2-isopropylmalate synthase, EC 2.3.3.13
   3-Methyl-2-oxobutanoate + Acetyl-CoA + H2O → 3-Carboxy-3-hydroxy-4-methylpentanoate + CoA + H+  (cytosol)
   Genes: WP_036003799.1 or WP_062915098.1

8. 2-isopropylmalate hydratase, EC 4.2.1.33
   2-Isopropylmaleate + H2O ⇌ 3-Carboxy-3-hydroxy-4-methylpentanoate  (cytosol)
   Genes: WP_062917869.1 or WP_062918182.1 or WP_062918403.1 or (WP_054933453.1 and WP_054933455.1) or (WP_062918182.1 and WP_062918183.1) or (WP_062918182.1 and WP_062918403.1) or (WP_062918183.1 and WP_062918404.1)

9. Valine transaminase, EC 2.6.1.6
   2-Oxoglutarate + L-Valine ⇌ 3-Methyl-2-oxobutanoate + L-Glutamate  (cytosol)
   Genes: WP_054929782.1

10. Isoleucine transaminase, EC 2.6.1.42
   2-Oxoglutarate + L-Isoleucine ⇌ (S)-3-Methyl-2-oxopentanoate + L-Glutamate  (cytosol)
   Genes: WP_054929782.1

11. Leucine transaminase (irreversible), EC 2.6.1.67
   4-Methyl-2-oxopentanoate + L-Glutamate → 2-Oxoglutarate + L-Leucine  (cytosol)
   Genes: WP_054929782.1 or WP_062916485.1

12. 3-isopropylmalate dehydrogenase, EC 1.1.1.85
   3-Carboxy-2-hydroxy-4-methylpentanoate + NAD+ → 3-Carboxy-4-methyl-2-oxopentanoate + H+ + NADH  (cytosol)
   Genes: WP_060604989.1

13. 2-Oxo-4-methyl-3-carboxypentanoate decarboxylation, EC 1.1.1.85
   3-Carboxy-4-methyl-2-oxopentanoate + H+ → 4-Methyl-2-oxopentanoate + CO2  (cytosol)
   Genes: none (spontaneous)

14. 3-isopropylmalate dehydratase, EC 4.2.1.33
   3-Carboxy-2-hydroxy-4-methylpentanoate ⇌ 2-Isopropylmaleate + H2O  (cytosol)
   Genes: WP_062917869.1 or WP_062918182.1 or WP_062918403.1 or (WP_054933453.1 and WP_054933455.1) or (WP_062918182.1 and WP_062918183.1) or (WP_062918182.1 and WP_062918403.1) or (WP_062918183.1 and WP_062918404.1)

15. L-threonine deaminase, EC 4.3.1.19
   L-Threonine → 2-Oxobutanoate + Ammonium  (cytosol)
   Genes: WP_054929693.1 or WP_060609210.1 or WP_062915381.1 or WP_062916488.1 or WP_062917132.1 or WP_197496853.1

16. 2-aceto-2-hydroxybutanoate synthase, EC 2.2.1.6
   2-Oxobutanoate + H+ + Pyruvate → (S)-2-Aceto-2-hydroxybutanoate + CO2  (cytosol)
   Genes: WP_054930001.1 or WP_054930064.1 or WP_054933315.1 or WP_197496923.1 or (WP_007588180.1 and WP_054930064.1) or (WP_062917581.1 and WP_197496923.1)

17. Ketol-acid reductoisomerase (2-Acetolactate), EC 1.1.1.86
   (S)-2-Aceto-2-hydroxybutanoate + H+ + NADPH ⇌ (R)-2,3-Dihydroxy-3-methylpentanoate + NADP+  (cytosol)
   Genes: WP_007588179.1

18. Dihydroxy-acid dehydratase (2,3-dihydroxy-3-methylpentanoate), EC 4.2.1.9
   (R)-2,3-Dihydroxy-3-methylpentanoate → (S)-3-Methyl-2-oxopentanoate + H2O  (cytosol)
   Genes: WP_054928699.1 or WP_054932881.1 or WP_054934716.1 or WP_060602945.1 or WP_060603430.1 or WP_062916975.1 or WP_082433739.1